Toluene degradation - Stutzerimonas stutzeri ATCC 17588 = LMG 11199
KEGG pathway psz00623
Organism: Stutzerimonas stutzeri ATCC 17588 = LMG 11199 (Prokaryotes > Bacteria > other Gammaproteobacteria > Stutzerimonas)
Genes are placed on KEGG's reference pathway by orthology. The organism may not use every step.
Class: Metabolism > Xenobiotics biodegradation and metabolism

Reactions:
4-Methylcatechol => 3-Methyl-cis,cis-hexadienedioate. 4-Methylcatechol + Oxygen <=> 3-Methyl-cis,cis-hexadienedioate (R05299, EC 1.13.11.1). Catalysed by catechol 1,2-dioxygenase: catA (PSTAB_1584).
3-Methyl-cis,cis-hexadienedioate => 4-Methylmuconolactone. 4-Methylmuconolactone <=> 3-Methyl-cis,cis-hexadienedioate (R05300, EC 5.5.1.1). Catalysed by muconate cycloisomerase: catB (PSTAB_1582).
3-Methyl-cis,cis-hexadienedioate <=> 3-Methylmuconolactone (R09229, EC 5.5.1.1). Catalysed by muconate cycloisomerase: catB.
3-Chloro-2-methyldienelactone => 3-Chloro-2-methylmaleylacetate. 3-Chloro-2-methyldienelactone + H2O <=> 3-Chloro-2-methylmaleylacetate (R09220, EC 3.1.1.45). Catalysed by carboxymethylenebutenolidase: PSTAB_2988.
2-Chloro-5-methyl-cis-dienelactone => 2-Chloro-5-methylmaleylacetate. 2-Chloro-5-methyl-cis-dienelactone + H2O <=> 2-Chloro-5-methylmaleylacetate (R09222, EC 3.1.1.45). Catalysed by carboxymethylenebutenolidase: PSTAB_2988.
